Listeria_monocytogenes_serotype_7_SLCC_2482 (opencobra/cobratoolbox): Valine, leucine, and isoleucine metabolism
Organism: Listeria monocytogenes serotype 7
34 reactions and 17 genes.

- 2-methylbutanoyl-CoA(4-) + dihydrolipoamide ⇌ CoA + S-(2-Methylbutanoyl)-dihydrolipoamide in the cytosol. (S)-2-methylbutanoyl-CoA:enzyme N6-(dihydrolipoyl)lysine S-(2-methylbutanoyl)transferase, encoded by 863767.5.peg.1431.
- dihydrolipoamide + Isovaleryl-CoA ⇌ CoA + S-(2-Methylbutanoyl)-dihydrolipoamide in the cytosol. 3-methylbutanoyl-CoA:enzyme N6-(dihydrolipoyl)lysine, encoded by 863767.5.peg.1431.
- 2-Methyl-1-hydroxybutyl-TPP + lipoamide ⇌ S-(2-Methylbutanoyl)-dihydrolipoamide + Thiamine diphosphate in the cytosol. LPAMMBT2, encoded by 863767.5.peg.1429 and 863767.5.peg.1430.
- H+ + Thiamine diphosphate + 3-methyl-2-oxobutanoate → CO2 + 2-Methyl-1-hydroxypropyl-TPP in the cytosol. Branched-chain alpha-keto acid dehydrogenase, E1 component, beta subunit (EC 1.2.4.4), encoded by 863767.5.peg.1429 and 863767.5.peg.1430.
- 2-Methyl-1-hydroxypropyl-TPP + lipoamide ⇌ Thiamine diphosphate + S-(2-Methylpropanoyl)-dihydrolipoamide in the cytosol. LPAMMPT, encoded by 863767.5.peg.1429 and 863767.5.peg.1430.
- dihydrolipoamide + isobutyryl-CoA(4-) ⇌ CoA + S-(2-Methylpropanoyl)-dihydrolipoamide in the cytosol. 2-methylpropanoyl-coa[c]:enzyme N6-(dihydrolipoyl)lysine, encoded by 863767.5.peg.1431.
- H+ + Thiamine diphosphate + 3-methyl-2-oxopentanoate → CO2 + 2-Methyl-1-hydroxybutyl-TPP in the cytosol. 3 methyl 2 oxopentanoate decarboxylase, encoded by 863767.5.peg.1429 and 863767.5.peg.1430.
- H+ + Thiamine diphosphate + 4-methyl-2-oxopentanoate → CO2 + 3-Methyl-1-hydroxybutyl-TPP in the cytosol. 4-methyl-2-oxopentanoate decarboxylase, encoded by 863767.5.peg.1429 and 863767.5.peg.1430.
- 3-Methyl-1-hydroxybutyl-TPP + lipoamide ⇌ Thiamine diphosphate + S-(3-Methylbutanoyl)-dihydrolipoamide in the cytosol. LPAMMBT, encoded by 863767.5.peg.1429 and 863767.5.peg.1430.
- Hydroxy ethyl Thiamin diphosphate + 2-Oxobutanoate ⇌ (S)-2-Aceto-2-hydroxybutanoate + Thiamine diphosphate in the cytosol. (S)-2-Aceto-2-hydroxybutanoate pyruvate-lyase (carboxylating), encoded by 863767.5.peg.2044 and 863767.5.peg.2045.
- (S)-2-Aceto-2-hydroxybutanoate ⇌ (R)-3-Hydroxy-3-methyl-2-oxopentanoate in the cytosol. (S)-2-Aceto-2-hydroxybutanoate isomerase, encoded by 863767.5.peg.2046.
- (R)-2,3-Dihydroxy-3-methylpentanoate + NADP+ ⇌ (R)-3-Hydroxy-3-methyl-2-oxopentanoate + H+ + NADPH in the cytosol. (R)-2,3-Dihydroxy-3-methylpentanoate:NADP+ oxidoreductase, encoded by 863767.5.peg.2046.
- H+ + NADPH + (S)-2-Aceto-2-hydroxybutanoate ⇌ (R)-2,3-Dihydroxy-3-methylpentanoate + NADP+ in the cytosol. ketol-acid reductoisomerase (2-Acetolactate) (EC 1.1.1.86), encoded by 863767.5.peg.2046.
- (R)-2,3-Dihydroxy-3-methylpentanoate → H2O + 3-methyl-2-oxopentanoate in the cytosol. Dihydroxy-acid dehydratase (2,3-dihydroxy-3-methylpentanoate) (EC 4.2.1.9), encoded by 863767.5.peg.2043.
- 2-Oxoglutarate + L-isoleucine ⇌ 3-methyl-2-oxopentanoate + L-glutamate(1-) in the cytosol. isoleucine transaminase (EC 2.6.1.42), encoded by 863767.5.peg.1032.
- 2-Oxoglutarate + L-leucine ⇌ 4-methyl-2-oxopentanoate + L-glutamate(1-) in the cytosol. leucine transaminase (EC 2.6.1.42, 2.6.1.6, 2.6.1.67), encoded by 863767.5.peg.1032.
- 2-Oxoglutarate + L-valine ⇌ 3-methyl-2-oxobutanoate + L-glutamate(1-) in the cytosol. valine transaminase (EC 2.6.1.42, 2.6.1.6), encoded by 863767.5.peg.1032.
- H+ + CoA + 3-Carboxy-3-hydroxy-4-methylpentanoate ⇌ H2O + 3-methyl-2-oxobutanoate + Acetyl-CoA in the cytosol. 3-methyl-2-oxobutanoate synthase, encoded by 863767.5.peg.2047.
- H+ + Thiamine diphosphate + pyruvate → CO2 + Hydroxy ethyl Thiamin diphosphate in the cytosol. pyruvatethiamin diphosphate acetaldehydetransferase, encoded by 863767.5.peg.2044 and 863767.5.peg.2045.
- Thiamine diphosphate + (S)-2-Acetolactate ⇌ pyruvate + Hydroxy ethyl Thiamin diphosphate in the cytosol. 2-Acetolactate pyruvate-lyase (carboxylating) (EC 2.2.1.6), encoded by 863767.5.peg.2044 and 863767.5.peg.2045.
- Thiamine diphosphate + S-Acetyldihydrolipoamide → Hydroxy ethyl Thiamin diphosphate + lipoamide in the cytosol. Lipoamide synthase, encoded by 863767.5.peg.1107 and 863767.5.peg.1106.
- (R)-2,3-Dihydroxy-3-methylbutanoate → H2O + 3-methyl-2-oxobutanoate in the cytosol. dihydroxy-acid dehydratase (2,3-dihydroxy-3-methylbutanoate) (EC 4.2.1.9), encoded by 863767.5.peg.2043.
- NAD+ + 3-Carboxy-2-hydroxy-4-methylpentanoate ⇌ H+ + NADH + 3-Carboxy-4-methyl-2-oxopentanoate in the cytosol. 3-isopropylmalate dehydrogenase (EC 1.1.1.85), encoded by 863767.5.peg.2048.
- 3-Carboxy-2-hydroxy-4-methylpentanoate ⇌ H2O + 2-Isopropylmaleate in the cytosol. 3-isopropylmalate dehydratase (EC 4.2.1.33), encoded by 863767.5.peg.2049 and 863767.5.peg.2050.
- H2O + 2-Isopropylmaleate ⇌ 3-Carboxy-3-hydroxy-4-methylpentanoate in the cytosol. 2-isopropylmalate hydratase (EC 4.2.1.33), encoded by 863767.5.peg.2049 and 863767.5.peg.2050.
- NADP+ + (R)-2,3-Dihydroxy-3-methylbutanoate ⇌ H+ + NADPH + (S)-2-Acetolactate in the cytosol. ketol-acid reductoisomerase (2,3-dihydroxy-3-methylbutanoate) (EC 1.1.1.383, 1.1.1.86), encoded by 863767.5.peg.2046.
- (S)-2-Acetolactate ⇌ 2-Oxo-3-hydroxyisovalerate in the cytosol. (S)-2-Acetolactate isomerase, encoded by 863767.5.peg.2046.
- NADP+ + (R)-2,3-Dihydroxy-3-methylbutanoate ⇌ H+ + NADPH + 2-Oxo-3-hydroxyisovalerate in the cytosol. ketol-acid reductoisomerase (2,3-dihydroxy-3-methylbutanoate), encoded by 863767.5.peg.2046.
- 2 H2O + 3 L-leucine → CO2 + 3 Ammonium + 2 Isocaproate + Isovalerate, 3-Methylbutanoate in the cytosol. Leucine oxidation by gut bacteria, no gene assigned.
- CoA + 2-methylacetoacetyl-CoA(4-) → Acetyl-CoA + Propanoyl-CoA in the cytosol. 2-Methylacetyl-CoA thiolase (EC 2.3.1.16, 2.3.1.9), encoded by 863767.5.peg.1472.
- CoA + NAD+ + 2-methyl-3-oxopropanoate → CO2 + NADH + Propanoyl-CoA in the cytosol. methylmalonate-semialdehyde dehydrogenase (EC 1.2.1.27), encoded by 863767.5.peg.383.
- Propanal + CoA + NAD+ → H+ + NADH + Propanoyl-CoA in the cytosol. methylmalonate-semialdehyde dehydrogenase (propanol) (EC 1.2.1.87), encoded by 863767.5.peg.1212.
- CoA + NAD+ + 3-oxopropanoate → CO2 + Acetyl-CoA + NADH in the cytosol. methylmalonate-semialdehyde dehydrogenase (malonic semialdehyde) (EC 1.2.1, 1.2.1.18, 1.2.1.27), encoded by 863767.5.peg.383.
- 4 H2O + 5 L-valine → H+ + CO2 + 5 Ammonium + 6 Isobutyrate, 2-Methylpropanoate in the cytosol. Valine oxidation by gut bacteria, no gene assigned.

Genes: 863767.5.peg.2046, 863767.5.peg.1431, 863767.5.peg.1429, 863767.5.peg.1430, 863767.5.peg.2047, 863767.5.peg.2044, 863767.5.peg.2045, 863767.5.peg.2043, 863767.5.peg.1032, 863767.5.peg.2048, 863767.5.peg.2049, 863767.5.peg.2050, 863767.5.peg.1107, 863767.5.peg.1106, 863767.5.peg.1472, 863767.5.peg.383, 863767.5.peg.1212